Thiamine metabolism in Escherichia coli KTE128
Subsystem of AGORA2 Escherichia coli KTE128, a genome-scale metabolic model of Escherichia coli KTE128, version 2.01. It holds 15 reactions and 22 genes.

reaction | equation | compartment | EC | gene rule | PMID
AHMMPS: 4-amino-5-hydroxymethyl-2-methylpyrimidine synthetase | 5-amino-1-(5-phospho-D-ribosyl)imidazole + Water -> 4-Amino-5-hydroxymethyl-2-methylpyrimidine + glycolaldehyde + 0.5 O2 + hydrogenphosphate | cytosol | - | WIQ_RS02755 | -
HMPK1: hydroxymethylpyrimidine kinase (ATP) | 4-Amino-5-hydroxymethyl-2-methylpyrimidine + ATP -> 4-Amino-2-methyl-5-phosphomethylpyrimidine + ADP + proton | cytosol | 2.7.1.49 | WIQ_RS12430 | -
PMPK: phosphomethylpyrimidine kinase | 4-Amino-2-methyl-5-phosphomethylpyrimidine + ATP -> 2-Methyl-4-amino-5-hydroxymethylpyrimidine diphosphate + ADP | cytosol | 2.7.4.7 | 1169383.3.2331_18.peg | -
TMPPP: thiamine-phosphate diphosphorylase | 2-Methyl-4-amino-5-hydroxymethylpyrimidine diphosphate + 4-Methyl-5-(2-phosphoethyl)-thiazole + proton -> Diphosphate + Thiamin monophosphate | cytosol | 2.5.1.3 | WIQ_RS02760 | -
THMP: Thiamin Phosphatase | Water + Thiamin monophosphate -> hydrogenphosphate + Thiamin | cytosol | 3.1.3.1, 3.1.3.100, 3.1.3.2 | WP_001309561.1 | -
TMK: thiamine kinase | ATP + Thiamin -> ADP + proton + Thiamin monophosphate | cytosol | 2.7.1.89 | WIQ_RS17455 or WP_001116587.1 | -
TMPK: thiamine-phosphate kinase | ATP + Thiamin monophosphate -> ADP + Thiamine diphosphate | cytosol | 2.7.4.16 | WIQ_RS20960 or WP_000742099.1 | -
TMPPP_1: Thiamine-phosphate diphosphorylase | 2-Methyl-4-amino-5-hydroxymethylpyrimidine diphosphate + 4-Methyl-5-[2-(phosphonooxy)ethyl]-1,3-thiazole-2-carboxylate + 2 proton <-> Carbon dioxide + Diphosphate + Thiamin monophosphate | cytosol | - | 1169383.3.4340_5.peg | -
TMN: thiaminase | Water + Thiamin -> 4-Amino-5-hydroxymethyl-2-methylpyrimidine + 4-Methyl-5-(2-hydroxyethyl)-thiazole + proton | cytosol | 3.5.99.2 | WIQ_RS19565 or WP_001237072.1 | -
HETZK: hydroxyethylthiazole kinase | 4-Methyl-5-(2-hydroxyethyl)-thiazole + ATP -> 4-Methyl-5-(2-phosphoethyl)-thiazole + ADP + proton | cytosol | 2.7.1.50 | WP_001195596.1 or WIQ_RS12425 | -
AMPMS2: 4-amino-2-methyl-5-phosphomethylpyrimidine synthetase | 5-amino-1-(5-phospho-D-ribosyl)imidazole + Water + Nicotinamide adenine dinucleotide -> 4-Amino-2-methyl-5-phosphomethylpyrimidine + 2 Formate + 3 proton + Nicotinamide adenine dinucleotide - reduced | cytosol | - | - | -
AMPMS3: 4-amino-2-methyl-5-phosphomethylpyrimidine synthetase | 5-amino-1-(5-phospho-D-ribosyl)imidazole + S-Adenosyl-L-methionine -> 4-Amino-2-methyl-5-phosphomethylpyrimidine + carbon monoxide + 5-Deoxyadenosine + Formate + 2 proton + L-methionine | cytosol | - | 1169383.3.4341_16.peg | -
THII: tRNA uracil 4-sulfurtransferase | Adenylyl-[ThiS protein] + S-sulfanylcysteine-[IscS protein] + Nicotinamide adenine dinucleotide phosphate - reduced <-> AMP + HS-[IscS protein] + Nicotinamide adenine dinucleotide phosphate + Thiocarboxy-[ThiS protein] | cytosol | - | 1169383.3.566_15.peg | -
DXYTST: Thiazole synthase | 1-deoxy-D-xylulose 5-phosphate + Iminoglycine + Thiocarboxy-[ThiS protein] <-> 2-[(2R,5Z)-2-Carboxy-4-methylthiazol-5(2H)-ylidene]ethyl phosphate + 2 Water + proton + [ThiS protein] | cytosol | - | 1169383.3.4337.peg | -
THZPSN: thiazole phosphate synthesis | ATP + L-cysteine + 1-deoxy-D-xylulose 5-phosphate + L-tyrosine -> 4-Hydroxy-benzyl alcohol + 4-Methyl-5-(2-phosphoethyl)-thiazole + L-alanine + AMP + Carbon dioxide + Water + proton + Diphosphate | cytosol | - | unknown gene and (WIQ_RS02770 or WP_001166230.1) and WP_000144587.1 and unknown gene and WIQ_RS02765 and WIQ_RS02775 | -

Genes: WIQ_RS02755, 1169383.3.4341_16.peg, 1169383.3.4337.peg, WP_001195596.1, WIQ_RS12425, WIQ_RS12430, 1169383.3.2331_18.peg, 1169383.3.566_15.peg, WP_001309561.1, WIQ_RS02770, WP_001166230.1, WP_000144587.1, WIQ_RS02765, WIQ_RS02775, WIQ_RS17455, WP_001116587.1, WIQ_RS19565, WP_001237072.1, WIQ_RS20960, WP_000742099.1, WIQ_RS02760, 1169383.3.4340_5.peg